Arachidonic acid metabolism - Pseudoalteromonas sp. NC201
KEGG pathway psen00590
Organism: Pseudoalteromonas sp. NC201 (Prokaryotes > Bacteria > other Gammaproteobacteria > Pseudoalteromonas)
Derived from the reference map by orthology, which does not show that the pathway is active here.
Class: Metabolism > Lipid metabolism

Reactions
- Phosphatidylcholine <=> Arachidonate. Phosphatidylcholine + H2O <=> 1-Acyl-sn-glycero-3-phosphocholine + Arachidonate (R01317, EC 3.1.1.4). Catalysed by phospholipase A1/A2: pldA (PNC201_01185).
- Leukotriene A4 => Leukotriene B4. Leukotriene A4 + H2O <=> Leukotriene B4 (R03057, EC 3.3.2.6). Catalysed by leukotriene-A4 hydrolase: pepN1 (PNC201_00985).
